One subsystem of 488.146 (emmamglass/reconstructor), a genome-scale metabolic model of Neisseria mucosa: 12 reactions and 5 genes.
The model file names no subsystems; reactions are grouped by the subsystem or pathway that their identifiers have in BiGG, VMH, KEGG or MetaCyc, so a group may be only a fragment of its pathway.
The model names genes by KEGG entries, such as azo:azo1883. These are probably homologs, not this organism's own genes.

- 2 Geranylgeranyl diphosphate -> PPi + H+ + Prephytoene diphosphate in the cytosol. Prephytoene-Diphosphate Synthase (EC 2.5.1.32, 2.5.1.99), encoded by azo:azo1883 or nsf:FAH66_06625.
- Prephytoene diphosphate <-> 15-cis-Phytoene + PPi + H+ in the cytosol. Prephytoene-Diphosphate Synthase (EC 2.5.1.32), encoded by azo:azo1883 or nsf:FAH66_06625.
- Prephytoene diphosphate <-> Phytoene + PPi + H+ in the cytosol. PSase (EC 2.5.1.32), encoded by azo:azo1883 or nsf:FAH66_06625.
- 3,4-Dehydrorhodopin + S-Adenosyl-L-methionine <-> Anhydrorhodovibrin + S-Adenosyl-homocysteine + H+ in the cytosol. S-Adenosyl-L-Methionine:Demethylspheroidene O-Methyltransferase (EC 2.1.1.-, 2.1.1.210), encoded by erf:FIU90_13820.
- Hydroxyspirilloxanthin + S-Adenosyl-L-methionine <-> Spirilloxanthin + S-Adenosyl-homocysteine + H+ in the cytosol. S-Adenosyl-L-Methionine:Demethylspheroidene O-Methyltransferase (EC 2.1.1.-, 2.1.1.210), encoded by erf:FIU90_13820.
- Rhodopin + S-Adenosyl-L-methionine <-> 3,4-Dihydroanhydrorhodovibrin + S-Adenosyl-homocysteine + H+ in the cytosol. S-Adenosyl-L-Methionine:Demethylspheroidene O-Methyltransferase (EC 2.1.1.210), encoded by erf:FIU90_13820.
- 3',4'-Dihydrorhodovibrin + S-Adenosyl-L-methionine <-> 3,4,3',4'-Tetrahydrospirilloxanthin + S-Adenosyl-homocysteine + H+ in the cytosol. S-Adenosyl-L-Methionine:Demethylspheroidene O-Methyltransferase (EC 2.1.1.210), encoded by erf:FIU90_13820.
- Demethylspheroidene + S-Adenosyl-L-methionine <-> Spheroidene + S-Adenosyl-homocysteine + H+ in the cytosol. S-Adenosyl-L-Methionine:Demethylspheroidene O-Methyltransferase (EC 2.1.1.210), encoded by erf:FIU90_13820.
- Methoxyneurosporene -> Chloroxanthin in the cytosol. Demethylspheroidene O-Methyltransferase (EC 2.1.1.-, 2.1.1.210), encoded by erf:FIU90_13820.
- Neurosporene + O2 + AH2 <-> Lycopene + 2 H2O + A in the cytosol. Neurosporene, hydrogen-donor:oxygen oxidoreductase (EC 1.3.5.6, 1.3.99.26, 1.3.99.30), encoded by pvi:Cvib_1233.
- 1'-Hydroxy-gamma-carotene -> 1'-Hydroxy-gamma-carotene glucoside in the cytosol. rxn07377, encoded by nox:C5F49_05895.
- Hydroxychlorobactene -> Hydroxychlorobactene glucoside in the cytosol. rxn07375, encoded by nox:C5F49_05895.

Subsystem: Carotenoid biosynthesis